Path2Models BMID000000140300: Valine, leucine and isoleucine biosynthesis
Organism: Streptococcus pneumoniae (strain 670-6B)
24 reactions and 20 genes.
The model assigns no subsystems; reactions are grouped by the KEGG pathway of their KEGG reaction, so a group may be only a fragment of its pathway. Arrows are two-way because the pipeline did not curate directions.

1. R03898, EC 4.2.1.35
   H2O + citraconate(2-) <-> D-erythro-3-methylmalate(2-)  (intracellular)
   Genes: SP670_1021

2. (2R,3S)-3-methylmalate:NAD+ oxidoreductase, EC 1.1.1.85, 1.1.1.n5
   NADH(2-) + CO(2) + 2-oxobutanoate <-> D-erythro-3-methylmalate(2-) + NAD(+)  (intracellular)
   Genes: SP670_1019

3. 3-Isopropylmalate:NAD+ oxidoreductase, EC 1.1.1.85
   H(+) + NADH(2-) + (2S)-2-isopropyl-3-oxosuccinate(2-) <-> NAD(+) + (2R,3S)-3-isopropylmalate(2-)  (intracellular)
   Genes: SP670_1019 or MetaCyc_GHX7_1016_MONOMER

4. 3-Isopropylmalate hydro-lyase, EC 4.2.1.33
   (2R,3S)-3-isopropylmalate(2-) <-> 2-isopropylmaleate(2-) + H2O  (intracellular)
   Genes: SP670_1021 or MetaCyc_GHX7_1018_MONOMER

5. 2-Isopropylmalate hydro-lyase, EC 4.2.1.33
   (2S)-2-isopropylmalate(2-) <-> 2-isopropylmaleate(2-) + H2O  (intracellular)
   Genes: SP670_1021 or MetaCyc_GHX7_1018_MONOMER

6. L-leucine:NAD+ oxidoreductase (deaminating), EC 1.4.1.9
   H(+) + NADH(2-) + NH4(+) + 4-methyl-2-oxopentanoate <-> L-leucine zwitterion + H2O + NAD(+)  (intracellular)
   Genes: SP670_1469

7. L-Leucine:2-oxoglutarate aminotransferase, EC 2.6.1.42, 2.6.1.6, 2.6.1.67
   4-methyl-2-oxopentanoate + L-glutamate <-> L-leucine zwitterion + 2-oxoglutarate  (intracellular)
   Genes: SP670_1469 or MetaCyc_GHX7_1464_MONOMER

8. L-Valine:2-oxoglutarate aminotransferase, EC 2.6.1.42, 2.6.1.6
   3-methyl-2-oxobutanoate + L-glutamate <-> L-valine zwitterion + 2-oxoglutarate  (intracellular)
   Genes: SP670_1469 or SP670_2072 or MetaCyc_GHX7_1464_MONOMER

9. L-Isoleucine:2-oxoglutarate aminotransferase, EC 2.6.1.42, 2.6.1.67
   2-oxoglutarate + L-isoleucine zwitterion <-> (S)-3-methyl-2-oxovalerate + L-glutamate  (intracellular)
   Genes: SP670_1469 or MetaCyc_GHX7_1464_MONOMER

10. (R)-2,3-Dihydroxy-3-methylpentanoate hydro-lyase, EC 4.2.1.9
   H2O + (S)-3-methyl-2-oxovalerate <-> (2R,3R)-2,3-dihydroxy-3-methylpentanoate  (intracellular)
   Genes: SP670_2270 or MetaCyc_GHX7_2313_MONOMER

11. (R)-2,3-Dihydroxy-3-methylpentanoate:NADP+ oxidoreductase (isomerizing), EC 1.1.1.86
   H(+) + (R)-3-hydroxy-3-methyl-2-oxopentanoate + NADPH <-> (2R,3R)-2,3-dihydroxy-3-methylpentanoate + NADP(+)  (intracellular)
   Genes: SP670_0521

12. (R)-2,3-Dihydroxy-3-methylbutanoate:NADP+ oxidoreductase (isomerizing), EC 1.1.1.86
   H(+) + 3-hydroxy-3-methyl-2-oxobutanoate + NADPH <-> NADP(+) + 2,3-dihydroxy-3-methylbutanoate  (intracellular)
   Genes: SP670_0521

13. 2,3-Dihydroxy-3-methylbutanoate hydro-lyase, EC 4.2.1.9
   2,3-dihydroxy-3-methylbutanoate <-> H2O + 3-methyl-2-oxobutanoate  (intracellular)
   Genes: SP670_2270 or MetaCyc_GHX7_2313_MONOMER

14. acetyl-CoA:3-methyl-2-oxobutanoate C-acetyltransferase (thioester-hydrolysing, carboxymethyl-forming), EC 2.3.3.13, 4.1.3.12
   H2O + acetyl-CoA(4-) + 3-methyl-2-oxobutanoate <-> H(+) + CoA + (2S)-2-isopropylmalate(2-)  (intracellular)
   Genes: SP670_1017 or SP670_1018 or MetaCyc_GHX7_1014_MONOMER or MetaCyc_GHX7_1015_MONOMER

15. L-Valine:pyruvate aminotransferase, EC 2.6.1.66
   3-methyl-2-oxobutanoate + L-alanine zwitterion <-> L-valine zwitterion + pyruvate  (intracellular)
   Genes: SP670_2072 or SP670_1469

16. pyruvate:2-oxobutanoate acetaldehydetransferase (decarboxylating), EC 2.2.1.6, 4.1.3.18
   H(+) + 2-oxobutanoate + pyruvate <-> (S)-2-hydroxy-2-ethyl-3-oxobutanoate + CO(2)  (intracellular)
   Genes: SP670_0519 or SP670_0520 or MetaCyc_GHX7_519_MONOMER or MetaCyc_GHX7_520_MONOMER

17. (S)-2-Aceto-2-hydroxybutanoate:NADP+ oxidoreductase (isomerizing), EC 1.1.1.86, 5.4.99.3
   (S)-2-hydroxy-2-ethyl-3-oxobutanoate <-> (R)-3-hydroxy-3-methyl-2-oxopentanoate  (intracellular)
   Genes: SP670_0521

18. pyruvate:pyruvate acetaldehydetransferase (decarboxylating), EC 2.2.1.6, 4.1.3.18
   H(+) + 2 pyruvate <-> CO(2) + 2-acetyllactate  (intracellular)
   Genes: SP670_0519 or SP670_0520 or MetaCyc_GHX7_519_MONOMER or MetaCyc_GHX7_520_MONOMER

19. 2-Acetolactate methylmutase, EC 1.1.1.86, 5.4.99.3
   3-hydroxy-3-methyl-2-oxobutanoate <-> 2-acetyllactate  (intracellular)
   Genes: SP670_0521

20. R01652, EC 1.1.1.85
   H(+) + (2S)-2-isopropyl-3-oxosuccinate(2-) <-> CO(2) + 4-methyl-2-oxopentanoate  (intracellular)
   Genes: SP670_1019

21. L-Valine:NAD+ oxidoreductase(deaminating), EC 1.4.1.23, 1.4.1.9
   H(+) + NADH(2-) + NH4(+) + 3-methyl-2-oxobutanoate <-> L-valine zwitterion + H2O + NAD(+)  (intracellular)
   Genes: SP670_1469 or SP670_2072

22. L-Isoleucine:NAD+ oxidoreductase(deaminating), EC 1.4.1.9
   H2O + L-isoleucine zwitterion + NAD(+) <-> H(+) + NADH(2-) + NH4(+) + (S)-3-methyl-2-oxovalerate  (intracellular)
   Genes: SP670_1469

23. L-threonine ammonia-lyase (2-oxobutanoate-forming), EC 4.3.1.19
   NH4(+) + 2-oxobutanoate <-> L-threonine zwitterion  (intracellular)
   Genes: SP670_0524 or MetaCyc_GHX7_524_MONOMER

24. (R)-2-Methylmalate hydro-lyase, EC 4.2.1.35
   H2O + citraconate(2-) <-> D-citramalate(2-)  (intracellular)
   Genes: SP670_1021